16bestgem Thalassiosira pseudonana: 2-methylcitrate cycle II
Organism: Thalassiosira pseudonana
3 reactions and 5 genes.

reaction | equation | compartment | EC | gene rule | PMID
2-methylcitrate oxaloacetate-lyase | propanoyl-CoA + H2O + oxaloacetate ⇌ (2S,3S)-2-methylcitrate + coenzyme A + H+ | cytosol | - | THAPSDRAFT_11411 | -
(2S,3R)-3-Hydroxybutane-1,2,3-tricarboxylate hydro-lyase | (2R,3S)-2-methylisocitrate ⇌ cis-2-methylaconitate + H2O | cytosol | - | THAPSDRAFT_268965 | -
(2S,3R)-3-Hydroxybutane-1,2,3-tricarboxylate pyruvate-lyase | (2R,3S)-2-methylisocitrate ⇌ succinate + pyruvate | cytosol | - | (THAPSDRAFT_35022) or (THAPS_35523) or (THAPSDRAFT_35022 and THAPSDRAFT_24348) or (THAPSDRAFT_24348) | -

Genes: THAPSDRAFT_11411, THAPSDRAFT_268965, THAPSDRAFT_35022, THAPS_35523, THAPSDRAFT_24348